Phenylalanine metabolism in Lactiplantibacillus plantarum
Subsystem of Lactobacillus plantarum strain Kanjika2007 (Tjmoutinho/Lactobacillus), a genome-scale metabolic model of Lactiplantibacillus plantarum. It holds 3 reactions and 4 genes.
The model file names no subsystems; reactions are grouped by the subsystem or pathway that their identifiers have in BiGG, VMH, KEGG or MetaCyc, so a group may be only a fragment of its pathway.

reaction | equation | compartment | EC | gene rule | PMID
2-phenylacetamide amidohydrolase | H2O + H+ + 2-Phenylacetamide <-> NH3 + PACT | cytosol | 3.5.1.4 | 1590_._307_._peg_._1146 | -
acetaldehyde:NAD+ oxidoreductase (CoA-acetylating) | NAD + CoA + Acetaldehyde <-> NADH + Acetyl-CoA + H+ | cytosol | 1.2.1.10 | 1590_._307_._peg_._1247 or 1590_._307_._peg_._1554 | -
L-Phenylalanine:2-oxoglutarate aminotransferase | 2-Oxoglutarate + L-Phenylalanine <-> L-Glutamate + Phenylpyruvate | cytosol | 2.6.1.1, 2.6.1.5, 2.6.1.57 | 1590_._307_._peg_._801 | -

Genes: 1590_._307_._peg_._1146, 1590_._307_._peg_._1247, 1590_._307_._peg_._1554, 1590_._307_._peg_._801